C5-Branched dibasic acid metabolism - Streptococcus pneumoniae CGSP14 (serotype 14)
KEGG pathway spw00660
Organism: Streptococcus pneumoniae CGSP14 (serotype 14) (Prokaryotes > Bacteria > Bacilli > Streptococcus)
The steps and any description are KEGG's general ones. This genome's genes are matched to them by orthology.
Class: Metabolism > Carbohydrate metabolism

[Reactions]
  (R)-2-Methylmalate <=> 2-Methylmaleate. (R)-2-Methylmalate <=> 2-Methylmaleate + H2O (R03896, EC 4.2.1.35). Catalysed by 3-isopropylmalate/(R)-2-methylmalate dehydratase small subunit: SPCG_1048.
  2-Methylmaleate <=> D-erythro-3-Methylmalate. 2-Methylmaleate + H2O <=> D-erythro-3-Methylmalate (R03898, EC 4.2.1.35). Catalysed by 3-isopropylmalate/(R)-2-methylmalate dehydratase small subunit: SPCG_1048.
  D-erythro-3-Methylmalate <=> 2-Oxobutanoate. 2-Oxobutanoate + CO2 + NADH + H+ <=> D-erythro-3-Methylmalate + NAD+ (R00994, EC 1.1.1.85). Catalysed by 3-isopropylmalate dehydrogenase: SPCG_1046.
  Pyruvate => (S)-2-Acetolactate. (S)-2-Acetolactate + CO2 <=> 2 Pyruvate (R00226, EC 2.2.1.6). Catalysed by acetolactate synthase I/II/III large subunit: ilvB (SPCG_0439); acetolactate synthase I/III small subunit: ilvN (SPCG_0440).
  (S)-2-Acetolactate => (R)-Acetoin. (S)-2-Acetolactate <=> (R)-Acetoin + CO2 (R02948, EC 4.1.1.5). Catalysed by acetolactate decarboxylase: aldB (SPCG_1381).

[Compounds on the reference map, across all species]
Pyruvate; Acetyl-CoA; L-Glutamate; 2-Oxoglutarate; Acetate; Glyoxylate; Propanoyl-CoA; 2-Oxobutanoate; cis-Aconitate; Itaconate; Itaconyl-CoA; 4-Methylene-L-glutamate; (R)-Acetoin; (3S)-Citramalyl-CoA; 4-Methylene-L-glutamine; Mesaconate; 2-Methylmaleate; trans-Aconitate; (R)-2-Methylmalate; (S)-2-Methylmalate; 2-Hydroxyglutarate; Propanoyl phosphate; L-threo-3-Methylaspartate; (S)-2-Acetolactate; L-erythro-3-Methylmalyl-CoA; 2-Methylfumaryl-CoA; L-threo-3-Methylmalate; Methyloxaloacetate; D-threo-3-Methylmalate; D-erythro-3-Methylmalate; Parapyruvate; 4-Hydroxy-4-methylglutamate; 4-Methylene-2-oxoglutarate; 4-Methyl-L-glutamate; 2-Hydroxyparaconate

[Related pathways]
  Glycolysis / Gluconeogenesis; Citrate cycle (TCA cycle); Alanine, aspartate and glutamate metabolism; Valine, leucine and isoleucine biosynthesis; Pyruvate metabolism; Propanoate metabolism; Nicotinate and nicotinamide metabolism
